GCF_042849295.1 (pascalaldo/bigg_models_data): genome-scale metabolic model of an organism or community that the file does not name
File GCF_042849295.1.xml in the GitHub repository pascalaldo/bigg_models_data.

The model has 1870 reactions, 1226 metabolites and 958 genes. Metabolites by compartment: cytosol 807, extracellular space 231, periplasm 188.
The model file names no subsystems; reactions are grouped by the subsystem or pathway that their identifiers have in BiGG, VMH, KEGG or MetaCyc, so a group may be only a fragment of its pathway.

Subsystems (reactions, genes):
- Reactions with no subsystem: 245, 10
- Transport: 144, 175
- Transport, Inner Membrane: 138, 78
- Alternate Carbon Metabolism: 106, 131
- Cofactor and Prosthetic Group Biosynthesis: 97, 82
- Nucleotide Salvage Pathway: 89, 81
- Glycerophospholipid metabolism: 77, 10
- Transport, Outer Membrane Porin: 61, 2
- Inorganic Ion Transport and Metabolism: 44, 25
- Nucleotide Metabolism: 43, 14
- Amino Acid Metabolism: 37, 8
- Transport, extracellular: 37, 53
- Cell Envelope Biosynthesis: 33, 23
- Murein Recycling: 29, 12
- Glycolysis / Gluconeogenesis: 25, 38
- Arginine and proline metabolism: 24, 24
- Purine and Pyrimidine Biosynthesis: 22, 31
- Tyrosine, Tryptophan, and Phenylalanine Metabolism: 20, 24
- Pyrimidine metabolism: 20, 8
- Transport, Outer Membrane: 19, 0
- Valine, leucine, and isoleucine metabolism: 19, 15
- Methionine Metabolism: 18, 27
- Amino acids and related molecules: 17, 10
- Fatty Acid Metabolism: 14, 1
- Pentose phosphate pathway: 14, 38
- Pyruvate metabolism: 13, 27
- Butanoate metabolism: 13, 9
- Glycine and Serine Metabolism: 13, 19
- Cofactor and Prosthetic Group Metabolism: 13, 15
- ATP-driven transport: 13, 20
- Threonine and Lysine Metabolism: 13, 20
- Histidine metabolism: 13, 15
- Membrane Lipid Metabolism: 12, 13
- Oxidative Phosphorylation: 11, 18
- Carbohydrate Metabolism: 10, 9
- Murein Biosynthesis: 10, 6
- Exchange and demand reactions: 9, 0
- Alanine and Aspartate Metabolism: 9, 16
- Carbohydrates and related molecules: 9, 6
- Secondary transporters: 9, 7
- Folate Metabolism: 9, 7
- Starch and sucrose metabolism: 8, 11
- Fructose and mannose metabolism: 8, 13
- Transport, ABC system: 8, 3
- Alternate Carbon and Nitrogen source, Amines and Polyamines Metabolism: 8, 3
- Xenobiotic tolerance: 8, 2
- Aromatic Compounds Degradation, B Ketoadipate pathway: 7, 0
- Citric Acid Cycle: 7, 5
- Nucleotides and nucleic acids: 7, 3
- Purine metabolism: 7, 4
- Nitrogen metabolism: 7, 5
- Cysteine Metabolism: 7, 18
- Central Metabolism: 6, 4
- Transport of unknown mechanism: 6, 0
- Phenylalanine, tyrosine and tryptophan biosynthesis: 6, 4
- Alternate Carbon and Nitrogen source, Dipeptide Metabolism: 6, 1
- PEP-dependent transporter: 6, 23
- Galactose metabolism: 6, 6
- Iron uptake and metabolism: 6, 2
- Glutamate metabolism: 6, 12
- Metabolite Repair: 6, 1
- Lipid Metabolism: 5, 3
- Fatty Acid Degradation: 5, 2
- PHAs Metabolism: 4, 0
- Aromatic Acid Breakdown: 4, 1
- Lipids: 4, 4
- Lysine biosynthesis: 4, 3
- Glycine, serine and threonine metabolism: 4, 2
- Pyrimidine catabolism: 4, 2
- NAD Metabolism: 4, 5
- Fatty acid synthesis: 4, 4
- Energy Production and Conversion: 3, 2
- Riboflavin metabolism: 3, 5
- Nucleotides: 3, 2
- Stickland Reaction: 3, 3
- Glycerolipid metabolism: 3, 3
- Methylglyoxal Metabolism: 3, 2
- Sulfur metabolism: 3, 2
- Nicotinate and nicotinamide metabolism: 3, 2
- Aromatic Compound degradation: 3, 0
- 4 hydroxyphenylacetate catabolism: 3, 1
- Transport, solvent extrusion: 3, 3
- Valine, leucine and isoleucine degradation: 3, 3
- Oxidoreduction of electron transfer metabolites: 3, 3
- Anaplerotic Reactions: 3, 3
- Cell Wall/Membrane/Envelope Metabolism: 3, 3
- Inositol phosphate metabolism: 3, 1
- Phosphonate and phosphate metabolism: 3, 4
- Benzoate degradation: 2, 3
- Selenoamino acid metabolism: 2, 0
- aminophosphonate metabolism: 2, 1
- Purine metabolism (De novo): 2, 2
- Vitamin B12 and protoheme metabolism: 2, 1
- ROS Detoxification: 2, 2
- Redox Metabolism: 2, 1
- Alternate Carbon source: 2, 4
- Glyoxylate Metabolism: 2, 3
- Glyoxylate and dicarboxylate metabolism: 2, 2
- Amino acid metabolism: Valine, Leucine and Isoleucine biosynthesis: 2, 1
- Mannitol Metabolism: 2, 1
- Alanine, aspartate and glutamate metabolism: 2, 1
- Biomass and maintenance functions: 2, 1
- TCA cycle: 2, 2
- 1 2 Propanediol Catabolism: 1, 0
- Alternate Carbon: 1, 1
- Pantothenate and CoA biosynthesis: 1, 0
- Alternate Carbon, Butanediol Metabolism: 1, 2
- Coenzymes and prosthetic groups: 1, 1
- IMP Biosynthesis: 1, 1
- Other Amino Acid Metabolism: 1, 1
- Cofactor and Prosthetic Group Biosynthesis, Pantothenate and CoA Biosynthesis: 1, 1
- Cell Envelope Biosynthesis, Cellulose Metabolism: 1, 0
- Alternate Carbon and Nitrogen source, Nucleotide Metabolism: 1, 1
- Folate biosynthesis: 1, 0
- Pyrimidine metabolism (De novo): 1, 0
- Fatty acid activation: 1, 0
- Energy Metabolism: 1, 1
- Phosphate and sulfur: 1, 0
- One carbon pool by folate: 1, 0
- Membrane bioenergetics: 1, 1
- Cholesterol metabolism: 1, 1
- Putative Transporters: 1, 1
- Calvin cycle/Pentose phosphate pathway: 1, 0
- Glutathione metabolism: 1, 1
- Nitrite metabolism: 1, 1
- Sulfite metabolism: 1, 0
- Citrate cycle (TCA cycle): 1, 1
- Polyprenyl Metabolism: 1, 0
- Fatty acid elongation: 1, 3
- Terpenoid backbone biosynthesis: 1, 1
- Propanoate metabolism: 1, 0
- Cofactor biosynthesis: Folate biosynthesis: 1, 1
- beta-Alanine metabolism: 1, 1
- Photorespiration/Glyoxylate Degredation: 1, 1
- Vitamins and Cofactor Biosynthesis: 1, 1
- CoA Biosynthesis: 1, 1
- Translation: 1, 1
- Raffinose Metabolism: 1, 1
- Sulfur Cysteine and methionine metabolism: 1, 0
- Tryptophan metabolism: 1, 1
- Aminosugar metabolism: 1, 0
- Amino sugar and nucleotide sugar metabolism: 1, 1
- Channel-type facilitator: 1, 4

Biomass reaction Biomass reaction: 0.000223 10-Formyltetrahydrofolate + 0.513689 L-Alanine + 0.000223 S-Adenosyl-L-methionine + 0.295792 L-Arginine + 0.241055 L-Asparagine + 0.241055 L-Aspartate + 54.1248 ATP + 0.005205 Calcium + 0.005205 Chloride + 0.000576 Coenzyme A + 0.0001 Co2+ + 0.133508 CTP + 0.000709 Copper + 0.09158 L-Cysteine + 0.026166 DATP + 0.027017 DCTP + 0.027017 DGTP + 0.026166 DTTP + 0.000223 Flavin adenine dinucleotide oxidized + 0.006715 Fe2+ + 0.007808 Iron (Fe3+) + 0.26316 L-Glutamine + 0.26316 L-Glutamate + 0.612638 Glycine + 0.215096 GTP + 48.6015 H2O + 0.094738 L-Histidine + 0.290529 L-Isoleucine + 0.195193 Potassium + 0.450531 L-Leucine + 0.343161 L-Lysine + 0.153686 L-Methionine + 0.008675 Magnesium + 0.000223 5,10-Methylenetetrahydrofolate + 0.000691 Manganese + 0.0001 Menaquinol 8 + 0.001831 Nicotinamide adenine dinucleotide + 0.000447 Nicotinamide adenine dinucleotide phosphate + 0.185265 L-Phenylalanine + 0.221055 L-Proline + 0.000223 Pyridoxal 5'-phosphate + 0.000223 Riboflavin C17H20N4O6 + 0.215792 L-Serine + 0.004338 Sulfate + 0.000223 5,6,7,8-Tetrahydrofolate + 0.000223 Thiamine diphosphate + 0.253687 L-Threonine + 0.056843 L-Tryptophan + 0.137896 L-Tyrosine + 0.1 Undecaprenyl-diphospho-N-acetylmuramoyl-(N-acetylglucosamine)-L-ala-D-glu-meso-2,6-diaminopimeloyl-D-ala-D-ala + 0.144104 UTP + 0.423162 L-Valine + 0.000341 Zinc => 53.95 ADP + 53.95 H+ + 53.9457 Phosphate + 0.773903 Diphosphate